Generated by homology with MetaCyc database (JunGeng/Microbiota-D3): queuosine biosynthesis
Organism: Turicibacter sanguinis
3 reactions and 3 genes.

1. tRNA-guanine transglycosylase, EC 2.4.2.29
   preQ1 + 16S rRNA guanine → guanine + a 7-aminomethyl-7-deazaguanine at position 34 of a tRNA containing GUN anticodon  (system)
   Genes: WP_055244463.1

2. tRNA preQ134 S-adenosylmethionine ribosyltransferase-isomerase, EC 2.4.99.17
   S-Adenosyl-L-methionine + a 7-aminomethyl-7-deazaguanine at position 34 of a tRNA containing GUN anticodon → adenine + L-methionine + H+ + a tRNA epoxyqueuosine  (system)
   Genes: WP_055244462.1

3. epoxyqueuosine reductase, EC 1.17.99.6
   A(H2) + a tRNA epoxyqueuosine → an oxidized electron carrier + H2O + a queuosine34 in tRNA  (system)
   Genes: WP_082411261.1

Genes: WP_082411261.1, WP_055244463.1, WP_055244462.1